32022.895 (emmamglass/PATHGENN): Glutathione metabolism
Organism: Campylobacter jejuni subsp. jejuni
7 reactions and 7 genes.
The model file names no subsystems; reactions are grouped by the subsystem or pathway that their identifiers have in BiGG, VMH, KEGG or MetaCyc, so a group may be only a fragment of its pathway.
Gene identifiers with a prefix, such as llm:llmg_2331, appear to be sequence matches in KEGG and can belong to other species.

reaction | equation | compartment | EC | gene rule | PMID
rxn32133_c: Glutathione Reductase (Nadph) | NADPH + Oxidized glutathione + H+ ⇌ NADP + 2 GSH | cytosol | 1.6.4.2, 1.8.1.7 | llm:llmg_2331 | -
rxn01403_c: gamma-L-Glutamyl-L-cysteinyl-glycine:spermidine ligase (ADP-forming) | ATP + GSH + Spermidine → Glutathionylspermidine + ADP + Phosphate + H+ | cytosol | 6.3.1.8, 6.3.1.9 | hpit:NCTC13334_00926 | -
rxn01404_c: gamma-L-Glutamyl-L-cysteinyl-glycine:spermidine amidase | H2O + Glutathionylspermidine ⇌ GSH + Spermidine | cytosol | 3.5.1.-, 3.5.1.78 | hpit:NCTC13334_00926 | -
rxn31689_c: Cytosol Aminopeptidase | R-S-Cysteinylglycine + H2O ⇌ Glycine + R-S-Alanine | cytosol | 3.4.11.1, 3.4.11.2, 3.4.11.23 | cjj:CJJ81176_0999 or cjr:CJE1007 or dsf:UWK_00061 | -
rxn32991_c: L-cysteinylglycine dipeptidase | Cys-Gly + H2O ⇌ L-Cysteine + Glycine | cytosol | 3.4.11.1, 3.4.11.2, 3.4.11.23 | cjj:CJJ81176_0999 or cjr:CJE1007 or dsf:UWK_00061 | -
rxn33806_c: Isocitrate Dehydrogenase (Nadp+) | NADP + Isocitrate → NADPH + CO2 + 2-Oxoglutarate | cytosol | 1.1.1.42 | cjs:CJS3_0521 | -
rxn30590_c: 5-OXOPROLINASE-(ATP-HYDROLYSING)-RXN | 5-Oxoproline + 2 H2O + ATP ⇌ ADP + Phosphate + L-Glutamate + H+ | cytosol | 3.5.2.9 | pls:VT03_29825 | -

Genes: llm:llmg_2331, cjj:CJJ81176_0999, cjr:CJE1007, dsf:UWK_00061, cjs:CJS3_0521, hpit:NCTC13334_00926, pls:VT03_29825